1010840.4 (emmamglass/PATHGENN): Cysteine and methionine metabolism
Organism: Streptococcus pyogenes MGAS1882
17 reactions and 20 genes.
The model file names no subsystems; reactions are grouped by the subsystem or pathway that their identifiers have in BiGG, VMH, KEGG or MetaCyc, so a group may be only a fragment of its pathway.
Identifiers like spm:spyM18_2224 are KEGG genes, often of other species, which seem to stand in for this genome's matching genes.

1. L-Serine hydro-lyase (deaminating) (rxn00426_c), EC 4.3.1.17
   L-Serine <=> Dehydroalanine + H2O  (cytosol)
   Genes: spm:spyM18_2224 or sph:MGAS10270_Spy1961

2. 3-Mercaptolactate:NAD+ oxidoreductase (rxn02228_c), EC 1.1.1.27
   3-Mercaptolactate + NAD <=> Mercaptopyruvate + NADH + H+  (cytosol)
   Genes: spy:SPy_1151

3. 3-Mercaptopyruvate:cyanide sulfurtransferase (rxn02229_c), EC 2.8.1.2
   Sulfite + Mercaptopyruvate <=> Pyruvate + H2S2O3  (cytosol)
   Genes: frx:F7310_00590

4. L-Cystine L-Cysteine-Lyase (Deaminating) (rxn01735_c), EC 4.4.1.1, 4.4.1.8
   L-Cystine + H2O <=> Thiocysteine + NH3 + Pyruvate  (cytosol)
   Genes: fia:NA23_01565 or spm:spyM18_0170

5. 5'-methylthioadenosine nucleosidase (rxn30734_c), EC 3.2.2.16, 3.2.2.9
   5-Methylthioadenosine + H2O <=> 5-Methylthio-D-ribose + Adenine  (cytosol)
   Genes: stg:MGAS15252_0398

6. S-Adenosyl-L-homocysteine homocysteinylribohydrolase (rxn00143_c), EC 3.2.2.9
   H2O + S-Adenosyl-homocysteine <=> S-Ribosylhomocysteine + Adenine  (cytosol)
   Genes: stg:MGAS15252_0398

7. S-(5-deoxy-D-ribos-5-yl)-L-homocysteine homocysteine-lyase[(4S)-4,5-dihydroxypentan-2,3-dione-forming] (rxn14169_c), EC 4.4.1.21
   S-Ribosylhomocysteine => N-(3-Oxododecanoyl)homoserine lactone + Homocysteine  (cytosol)
   Genes: stg:MGAS15252_1245

8. 5-Methyltetrahydrofolate:L-homocysteine S-methyltransferase (rxn35345_c), EC 2.1.1.13
   5-Methyltetrahydrofolate + Homocysteine <=> L-Methionine + Tetrahydrofolate  (cytosol)
   Genes: daa:AKL17_2636

9. L-methionine:oxidized-thioredoxin S-oxidoreductase (rxn06077_c), EC 1.8.4.13, 1.8.4.14
   L-Methionine + trdox + H2O <=> L-Methionine S-oxide + trdrd  (cytosol)
   Genes: spf:SpyM50747

10. Methionine Adenosyltransferase (rxn28979_c), EC 2.5.1.6
   H2O + ATP + L-Methionine => Phosphate + PPi + S-Adenosyl-L-methionine + H+  (cytosol)
   Genes: spm:spyM18_1372 or spy:SPy_0538

11. DNA (cytosine-5-)-methyltransferase (rxn35283_c), EC 2.1.1.37
   DNA cytosine + S-Adenosyl-L-methionine <=> DNA 5-methylcytosine + S-Adenosyl-homocysteine + H+  (cytosol)
   Genes: ank:AnaeK_3948 or rch:RUM_11950 or stg:MGAS15252_1173

12. 2-keto-4-methylthiobutyrate transamination (rxn32249_c), EC 2.6.1.5, 2.6.1.57
   4-methylthio 2-oxobutyrate + L-Glutamate <=> 2-Oxoglutarate + L-Methionine  (cytosol)
   Genes: mdv:C5Q96_00430

13. Serine Acetyltransferase (rxn27109_c), EC 2.3.1.30
   Acetyl-CoA + L-Serine <=> CoA + O-Acetyl-L-serine  (cytosol)
   Genes: mpl:Mpal_1220 or spm:spyM18_2012

14. Cysteine Synthase (rxn32343_c), EC 2.5.1.47, 2.5.1.65
   H2S + O-Acetyl-L-serine => Acetate + L-Cysteine  (cytosol)
   Genes: spf:SpyM50462

15. L-Cysteine Hydrogen-Sulfide-Lyase (Deaminating; Pyruvate-Forming) (rxn33352_c), EC 4.1.99.1, 4.4.1.1, 4.4.1.28
   H2O + L-Cysteine => NH3 + Pyruvate + H+ + H2S  (cytosol)
   Genes: fia:NA23_01565 or spm:spyM18_0170

16. O-Acetyl-L-Homoserine:Hydrogen Sulfide S-(3-Amino-3-Carboxypropyl)Transferase (rxn35281_c), EC 2.5.1.49, 4.2.99.10
   O-Acetyl-L-homoserine + H2S => Acetate + Homocysteine  (cytosol)
   Genes: mbry:B1812_01580

17. Beta-cystathionase (rxn30634_c), EC 4.4.1.8
   (2R)-2-azaniumyl-4-{[(2R)-2-azaniumyl-2-carboxylatoethyl]sulfanyl}butanoate + H2O => NH3 + Pyruvate + Homocysteine  (cytosol)
   Genes: fia:NA23_01565 or spm:spyM18_0170

Genes: spm:spyM18_2224, sph:MGAS10270_Spy1961, spy:SPy_1151, stg:MGAS15252_1245, spf:SpyM50747, mbry:B1812_01580, spf:SpyM50462, stg:MGAS15252_0398, ank:AnaeK_3948, rch:RUM_11950, stg:MGAS15252_1173, mpl:Mpal_1220, spm:spyM18_2012, spm:spyM18_1372, spy:SPy_0538, fia:NA23_01565, spm:spyM18_0170, mdv:C5Q96_00430, frx:F7310_00590, daa:AKL17_2636